One subsystem of MIT1002_union_SEED_model (C-CoMP-STC/GEM-mit1002), a genome-scale metabolic model of Alteromonas macleodii: 17 reactions and 23 genes.
The model file names no subsystems; reactions are grouped by the subsystem or pathway that their identifiers have in BiGG, VMH, KEGG or MetaCyc, so a group may be only a fragment of its pathway.

1. ATP propanoate phosphotransferase, EC 2.7.2.1, 2.7.2.15
   ATP + Propionate ⇌ ADP + Propionyl phosphate  (cytosol_0)
   Genes: MIT1002_01473

2. propanoyl CoA phosphate propanoyltransferase, EC 2.3.1.-, 2.3.1.222, 2.3.1.8
   Phosphate + Propionyl-CoA ⇌ CoA + Propionyl phosphate  (cytosol_0)
   Genes: MIT1002_01474

3. 1 aminocyclopropane 1 carboxylate aminohydrolase isomerizing, EC 3.5.99.7, 4.1.99.4-
   H2O + 1-Aminocyclopropane-1-carboxylate ⇌ NH3 + 2-Oxobutyrate  (cytosol_0)
   Genes: MIT1002_03102

4. 2-Hydroxybutyrate:NAD+ oxidoreductase, EC 1.1.1.27
   NAD + 2-Hydroxybutyrate ⇌ NADH + H+ + 2-Oxobutyrate  (cytosol_0)
   Genes: MIT1002_03330 or MIT1002_03297 or MIT1002_03723

5. 2S 3R 3 hydroxybutane 1 2 3 tricarboxylate pyruvate lyase succinate forming, EC 4.1.3.30
   Methylisocitrate ⇌ Pyruvate + Succinate  (cytosol_0)
   Genes: MIT1002_03129

6. Malonyl CoA pyruvate carboxytransferase, EC 2.1.3.1
   Pyruvate + Malonyl-CoA ⇌ Acetyl-CoA + Oxaloacetate  (cytosol_0)
   Genes: MIT1002_00423 or MIT1002_01668

7. (S)-2-Methyl-3-oxopropanoyl-CoA:pyruvate carboxyltransferase, EC 2.1.3.1
   Pyruvate + D-methylmalonyl-CoA ⇌ Oxaloacetate + Propionyl-CoA  (cytosol_0)
   Genes: MIT1002_01668 or MIT1002_00423

8. propanoyl CoA oxaloacetate C propanoyltransferase thioester hydrolysing 1 carboxyethyl forming, EC 2.3.3.5, 4.1.3.31
   H2O + Oxaloacetate + Propionyl-CoA → CoA + H+ + 2-Methylcitrate  (cytosol_0)
   Genes: MIT1002_03130

9. 3 oxopropanoate NADP plus oxidoreductase CoA malonylating, EC 1.2.1.-, 1.2.1.18, 1.2.1.75
   NADPH + H+ + Malonyl-CoA → NADP + CoA + 3-Oxopropanoate  (cytosol_0)
   Genes: MIT1002_02531 or MIT1002_01352

10. glycerone phosphate phosphate lyase methylglyoxal forming, EC 4.2.3.3
   Glycerone-phosphate → Phosphate + 2-Oxopropanal  (cytosol_0)
   Genes: MIT1002_01877 or MIT1002_00472

11. aldose reductase (methylglyoxal), EC 1.1.1.-
   NADPH + H+ + 2-Oxopropanal ⇌ NADP + Acetol  (cytosol_0)
   Genes: MIT1002_02460

12. ATP propanoate adenylyltransferase, EC 6.2.1.1, 6.2.1.17
   ATP + Propionate → PPi + Propionyladenylate  (cytosol_0)
   Genes: MIT1002_03516 or MIT1002_01463

13. Propionyladenylate CoA propionyltransferase, EC 6.2.1.1, 6.2.1.17
   CoA + Propionyladenylate → AMP + H+ + Propionyl-CoA  (cytosol_0)
   Genes: MIT1002_03516 or MIT1002_01463

14. Propanoate:CoA ligase (ADP-forming), EC 6.2.1.13
   ATP + CoA + Propionate → ADP + Phosphate + Propionyl-CoA  (cytosol_0)
   Genes: MIT1002_01463 or MIT1002_03516

15. Propane-1,2-diol:NAD+ oxidoreductase, EC 1.1.1.77
   NAD + 1,2-Propanediol ⇌ NADH + H+ + L-Lactaldehyde  (cytosol_0)
   Genes: MIT1002_01447

16. (2S,3R)-3-Hydroxybutane-1,2,3-tricarboxylate hydro-lyase, EC 4.2.1.99
   Methylisocitrate ⇌ H2O + cis-2-Methylaconitate  (cytosol_0)
   Genes: MIT1002_00768 or MIT1002_00774

17. Propane-1,3-diol:NAD+ 1-oxidoreductase, EC 1.1.1.1, 1.1.1.202
   NADH + H+ + Propanal ⇌ NAD + Optal  (cytosol_0)
   Genes: MIT1002_02315 or MIT1002_03255 or MIT1002_00636

Subsystem: Propanoate metabolism